A KEGG organism pathway
Organism: Chlamydia pneumoniae AR39 (Prokaryotes > Bacteria > Chlamydiota > Chlamydia)
The steps and any description are KEGG's general ones. This genome's genes are matched to them by orthology.

Reaction sequence 1:
1) Glycerone phosphate <=> D-Glyceraldehyde 3-phosphate. D-Glyceraldehyde 3-phosphate <=> Glycerone phosphate (R01015, EC 5.3.1.1). Catalysed by triosephosphate isomerase (TIM): CP_0786.
2) D-Glyceraldehyde 3-phosphate <=> 3-Phospho-D-glyceroyl phosphate. D-Glyceraldehyde 3-phosphate + Orthophosphate + NAD+ <=> 3-Phospho-D-glyceroyl phosphate + NADH + H+ (R01061, EC 1.2.1.12). Catalysed by glyceraldehyde 3-phosphate dehydrogenase (phosphorylating): CP_0123.
3) 3-Phospho-D-glyceroyl phosphate <=> 3-Phospho-D-glycerate. ATP + 3-Phospho-D-glycerate <=> ADP + 3-Phospho-D-glyceroyl phosphate (R01512, EC 2.7.2.3). Catalysed by phosphoglycerate kinase: CP_0068.
4) 3-Phospho-D-glycerate <=> 2-Phospho-D-glycerate. 2-Phospho-D-glycerate <=> 3-Phospho-D-glycerate (R01518, EC 5.4.2.11). Catalysed by 2,3-bisphosphoglycerate-dependent phosphoglycerate mutase: CP_1006.
5) 2-Phospho-D-glycerate <=> Phosphoenolpyruvate. 2-Phospho-D-glycerate <=> Phosphoenolpyruvate + H2O (R00658, EC 4.2.1.11). Catalysed by enolase 1/2/3: CP_1071.
6) Phosphoenolpyruvate => Pyruvate. ATP + Pyruvate <=> ADP + Phosphoenolpyruvate (R00200, EC 2.7.1.40). Catalysed by pyruvate kinase: CP_0677.

Reaction sequence 2:
1) Pyruvate + Thiamin diphosphate => 2-(alpha-Hydroxyethyl)thiamine diphosphate. Pyruvate + Thiamin diphosphate <=> 2-(alpha-Hydroxyethyl)thiamine diphosphate + CO2 (R00014, EC 1.2.4.1). Catalysed by pyruvate dehydrogenase E1 component subunit alpha: CP_0454; pyruvate dehydrogenase E1 component subunit beta: CP_0453.
2) 2-(alpha-Hydroxyethyl)thiamine diphosphate + Enzyme N6-(lipoyl)lysine <=> [Dihydrolipoyllysine-residue acetyltransferase] S-acetyldihydrolipoyllysine + Thiamin diphosphate (R03270, EC 1.2.4.1). Catalysed by pyruvate dehydrogenase E1 component subunit alpha: CP_0454; pyruvate dehydrogenase E1 component subunit beta: CP_0453.
3) [Dihydrolipoyllysine-residue acetyltransferase] S-acetyldihydrolipoyllysine <=> Acetyl-CoA + Enzyme N6-(dihydrolipoyl)lysine. Acetyl-CoA + Enzyme N6-(dihydrolipoyl)lysine <=> CoA + [Dihydrolipoyllysine-residue acetyltransferase] S-acetyldihydrolipoyllysine (R02569, EC 2.3.1.12). Catalysed by pyruvate dehydrogenase E2 component (dihydrolipoyllysine-residue acetyltransferase): CP_0452.
- Alternative to steps 1-3: Pyruvate => Acetyl-CoA. Pyruvate + CoA + NAD+ <=> Acetyl-CoA + CO2 + NADH + H+ (R00209, EC 1.2.1.104). Catalysed by pyruvate dehydrogenase E1 component subunit alpha: CP_0454; pyruvate dehydrogenase E1 component subunit beta: CP_0453; dihydrolipoyl dehydrogenase: CP_1037; pyruvate dehydrogenase E2 component (dihydrolipoyllysine-residue acetyltransferase): CP_0452.
4) Enzyme N6-(dihydrolipoyl)lysine <=> Enzyme N6-(lipoyl)lysine. Enzyme N6-(dihydrolipoyl)lysine + NAD+ <=> Enzyme N6-(lipoyl)lysine + NADH + H+ (R07618, EC 1.8.1.4). Catalysed by dihydrolipoyl dehydrogenase: CP_1037.

Reaction sequence 3 (genes listed for only part of it):
1) alpha-D-Glucose => alpha-D-Glucose 6-phosphate. Reaction R01786 or R02189 or R09085. No gene is listed for this step.
2) alpha-D-Glucose 6-phosphate <=> D-Fructose 6-phosphate (R13199, EC 5.3.1.9). Catalysed by glucose-6-phosphate isomerase: CP_0827.
3) D-Fructose 6-phosphate => D-Fructose 1,6-bisphosphate. ATP + D-Fructose 6-phosphate <=> ADP + D-Fructose 1,6-bisphosphate (R00756, EC 2.7.1.11). Catalysed by 6-phosphofructokinase 1: CP_0559.
4) D-Fructose 1,6-bisphosphate <=> Glycerone phosphate + D-Glyceraldehyde 3-phosphate (R01068, EC 4.1.2.13). Catalysed by fructose-bisphosphate aldolase, class I: CP_0477.
5) Glycerone phosphate <=> D-Glyceraldehyde 3-phosphate. Reaction R01015 (CP_0786), as in step 1 of reaction sequence 1.
6) D-Glyceraldehyde 3-phosphate <=> 3-Phospho-D-glyceroyl phosphate. Reaction R01061 (CP_0123), as in step 2 of reaction sequence 1.
7) 3-Phospho-D-glyceroyl phosphate <=> 3-Phospho-D-glycerate. Reaction R01512 (CP_0068), as in step 3 of reaction sequence 1.
8) 3-Phospho-D-glycerate <=> 2-Phospho-D-glycerate. Reaction R01518 (CP_1006), as in step 4 of reaction sequence 1.
9) 2-Phospho-D-glycerate <=> Phosphoenolpyruvate. Reaction R00658 (CP_1071), as in step 5 of reaction sequence 1.
10) Phosphoenolpyruvate => Pyruvate. Reaction R00200 (CP_0677), as in step 6 of reaction sequence 1.

Reaction sequence 4 (genes listed for only part of it):
1) Oxaloacetate => Phosphoenolpyruvate. GTP + Oxaloacetate <=> GDP + Phosphoenolpyruvate + CO2 (R00431, EC 4.1.1.32). Catalysed by phosphoenolpyruvate carboxykinase (GTP): CP_1018. Alternatively: ITP + Oxaloacetate <=> IDP + Phosphoenolpyruvate + CO2 (R00726, EC 4.1.1.32). Catalysed by phosphoenolpyruvate carboxykinase (GTP): CP_1018.
2) Phosphoenolpyruvate <=> 2-Phospho-D-glycerate. Reaction R00658 (CP_1071), as in step 5 of reaction sequence 1.
3) 2-Phospho-D-glycerate <=> 3-Phospho-D-glycerate. Reaction R01518 (CP_1006), as in step 4 of reaction sequence 1.
4) 3-Phospho-D-glycerate <=> 3-Phospho-D-glyceroyl phosphate. Reaction R01512 (CP_0068), as in step 3 of reaction sequence 1.
5) 3-Phospho-D-glyceroyl phosphate <=> D-Glyceraldehyde 3-phosphate. Reaction R01061 (CP_0123), as in step 2 of reaction sequence 1.
6) D-Glyceraldehyde 3-phosphate <=> Glycerone phosphate. Reaction R01015 (CP_0786), as in step 1 of reaction sequence 1.
7) Glycerone phosphate + D-Glyceraldehyde 3-phosphate <=> D-Fructose 1,6-bisphosphate. Reaction R01068 (CP_0477), as in step 4 of reaction sequence 3.
8) D-Fructose 1,6-bisphosphate => D-Fructose 6-phosphate. Reaction R00762. No gene is listed for this step.

Further reactions:
- alpha-D-Glucose 6-phosphate <=> beta-D-Glucose 6-phosphate (R02739, EC 5.3.1.9). Catalysed by glucose-6-phosphate isomerase: CP_0827.
- alpha-D-Glucose 6-phosphate <=> beta-D-Fructose 6-phosphate (R02740, EC 5.3.1.9). Catalysed by glucose-6-phosphate isomerase: CP_0827.
- D-Fructose 6-phosphate <=> D-Fructose 1,6-bisphosphate. Diphosphate + D-Fructose 6-phosphate <=> Orthophosphate + D-Fructose 1,6-bisphosphate (R00764, EC 2.7.1.90). Catalysed by diphosphate-dependent phosphofructokinase: CP_0611.

Name of this pathway: Glycolysis / Gluconeogenesis - Chlamydia pneumoniae AR39
KEGG pathway cpa00010
Class: Metabolism > Carbohydrate metabolism

Modules complete in this genome:
- Glycolysis, core module involving three-carbon compounds (M00002)
- Pyruvate oxidation, pyruvate => acetyl-CoA (M00307)
